Lactobacillus johnsonii strain BS15 (Tjmoutinho/Lactobacillus): Atrazine degradation
Organism: Lactobacillus johnsonii
4 reactions and 3 genes.
The model file names no subsystems; reactions are grouped by the subsystem or pathway that their identifiers have in BiGG, VMH, KEGG or MetaCyc, so a group may be only a fragment of its pathway.

1. rxn04779 (rxn04779_c), EC 3.5.4.-
   H2O + H+ + Cyromazine ⇌ NH3 + N-Cyclopropylammeline  (cytosol)
   Genes: 33959_._180_._peg_._1527

2. rxn04780 (rxn04780_c), EC 3.5.4.-
   H2O + H+ + N-Cyclopropylammeline ⇌ NH3 + N-Cyclopropylammelide  (cytosol)
   Genes: 33959_._180_._peg_._1527

3. rxn04781 (rxn04781_c), EC 3.5.4.-
   H2O + H+ + N-Cyclopropylammelide ⇌ Cyanuric acid + Cyclopropylamine  (cytosol)
   Genes: 33959_._180_._peg_._1527

4. biuret amidohydrolase (rxn03849_c), EC 3.5.1.84
   H2O + Biuret ⇌ NH3 + Allophanate  (cytosol)
   Genes: 33959_._180_._peg_._1259 or 33959_._180_._peg_._581

Genes: 33959_._180_._peg_._1527, 33959_._180_._peg_._1259, 33959_._180_._peg_._581